YT_bin_42_pep (JianfengLiu1/Biohydrogen_GEMs_iMeta): genome-scale metabolic model of an organism or community that the file does not name
File YT_bin_42_pep.xml in the GitHub repository JianfengLiu1/Biohydrogen_GEMs_iMeta.

The model has 1209 reactions, 817 metabolites and 353 genes. Metabolites by compartment: cytosol 586, extracellular space 162, periplasm 69.
The model file names no subsystems; reactions are grouped by the subsystem or pathway that their identifiers have in BiGG, VMH, KEGG or MetaCyc, so a group may be only a fragment of its pathway.

Subsystems (reactions, genes):
- Exchange and demand reactions: 166, 0
- Transport: 100, 64
- Nucleotide Salvage Pathway: 87, 40
- Alternate Carbon Metabolism: 69, 46
- Cofactor and Prosthetic Group Biosynthesis: 68, 24
- Transport, Inner Membrane: 43, 23
- Nucleotide Metabolism: 35, 9
- Membrane Lipid Metabolism: 29, 9
- Amino Acid Metabolism: 27, 5
- Transport, Outer Membrane Porin: 23, 2
- Murein Recycling: 21, 7
- Cofactor and Prosthetic Group Metabolism: 20, 15
- Pyrimidine metabolism: 20, 7
- Inorganic Ion Transport and Metabolism: 20, 9
- Cell Envelope Biosynthesis: 19, 17
- Purine and Pyrimidine Biosynthesis: 18, 9
- Glycolysis / Gluconeogenesis: 18, 24
- Transport, extracellular: 17, 13
- Arginine and proline metabolism: 15, 7
- Histidine metabolism: 14, 5
- Valine, leucine, and isoleucine metabolism: 14, 2
- Tyrosine, Tryptophan, and Phenylalanine Metabolism: 14, 2
- Methionine Metabolism: 13, 10
- Oxidative Phosphorylation: 13, 11
- Pentose phosphate pathway: 13, 12
- Reactions with no subsystem: 12, 5
- Threonine and Lysine Metabolism: 12, 6
- ATP-driven transport: 11, 8
- Folate Metabolism: 11, 11
- Purine metabolism: 10, 7
- Glycerophospholipid metabolism: 10, 3
- Murein Biosynthesis: 9, 6
- Glycine and Serine Metabolism: 8, 9
- Pyruvate metabolism: 7, 5
- Sterol Biosynthesis: 7, 3
- Metabolite Repair: 7, 1
- Aromatic Compound degradation: 6, 1
- Anaplerotic Reactions: 6, 4
- Nucleotides and nucleic acids: 5, 4
- D-Arginine and D-ornithine metabolism: 5, 4
- Cysteine Metabolism: 5, 6
- Lipid Metabolism: 5, 4
- Starch and sucrose metabolism: 5, 4
- Nitrogen metabolism: 5, 2
- Fructose and mannose metabolism: 5, 4
- Valine, leucine and isoleucine degradation: 5, 4
- Central Metabolism: 5, 4
- Amino acids and related molecules: 5, 5
- NAD Metabolism: 5, 3
- Vitamins and Cofactor Biosynthesis: 4, 1
- Citric Acid Cycle: 4, 4
- Alanine and Aspartate Metabolism: 4, 5
- Glyoxylate and dicarboxylate metabolism: 4, 4
- Xylan Metabolism: 4, 2
- Glutamate metabolism: 4, 4
- Phosphonate and phosphate metabolism: 4, 1
- Transport of unknown mechanism: 3, 0
- Nucleotides: 3, 2
- TCA cycle: 3, 1
- Cell Envelope Biosynthesis, Cellulose Metabolism: 3, 1
- Phenylalanine, tyrosine and tryptophan biosynthesis: 3, 0
- Galactose metabolism: 3, 2
- Folate biosynthesis: 3, 1
- Glyoxylate Metabolism: 3, 2
- Butanoate metabolism: 3, 2
- Transport, Outer Membrane: 2, 0
- Alanine, aspartate and glutamate metabolism: 2, 0
- Riboflavin metabolism: 2, 2
- Selenoamino acid metabolism: 2, 2
- Purine synthesis: 2, 1
- Arabinogalactan biosynthesis: 2, 1
- Methylglyoxal Metabolism: 2, 1
- Carbohydrates and related molecules: 2, 2
- Iron uptake and metabolism: 2, 0
- Glycerolipid metabolism: 2, 2
- Alternate Carbon, Ascorbate and Aldarate Metabolism: 2, 0
- Lipids: 2, 1
- Energy Metabolism: 2, 2
- Glycine, serine and threonine metabolism: 2, 4
- One carbon pool by folate: 2, 1
- Glucan Metabolism: 2, 2
- Biomass and maintenance functions: 2, 2
- Stickland Reaction: 2, 1
- Gluconeogenesis: 2, 3
- Aminosugar metabolism: 2, 1
- Alternate Carbon: 1, 1
- Urea cycle and metabolism of amino groups: 1, 0
- Aromatic Acid Breakdown: 1, 1
- Aminosugars metabolism: 1, 0
- Alternate Carbon, Butanediol Metabolism: 1, 1
- Ubiquinone and other terpenoid-quinone biosynthesis: 1, 0
- Cofactor and Prosthetic Group Biosynthesis, Pantothenate and CoA Biosynthesis: 1, 1
- Lysine degradation: 1, 2
- Cellulose Metabolism: 1, 1
- Alternate Carbon and Nitrogen source, D Amino acids Metabolism: 1, 0
- Secondary transporters: 1, 0
- Lysine biosynthesis: 1, 0
- Pyrimidine catabolism: 1, 1
- Hydrogen production: 1, 2
- Nitrite metabolism: 1, 1
- Cholesterol metabolism: 1, 1
- Laminarine Metabolism: 1, 2
- Fatty Acid Metabolism: 1, 1
- Terpenoid backbone biosynthesis: 1, 0
- Cysteine and methionine metabolism: 1, 1
- Sulfur metabolism: 1, 0
- Oxidoreduction of electron transfer metabolites: 1, 2
- Other: 1, 0
- Other Amino Acid Metabolism: 1, 0
- Membrane bioenergetics: 1, 1
- Photorespiration/Glyoxylate Degredation: 1, 0
- Vitamin B6 metabolism: 1, 0
- Energy Production and Conversion: 1, 1
- Carbohydrate Metabolism: 1, 1
- Propanoate metabolism: 1, 1
- Translation: 1, 1
- PEP-dependent transporter: 1, 1
- ROS Detoxification: 1, 1
- Glycogen and sucrose metabolism: 1, 0
- Sulfur Cysteine and methionine metabolism: 1, 0
- Thiamine metabolism: 1, 0
- Tryptophan metabolism: 1, 1
- Cell Wall/Membrane/Envelope Metabolism: 1, 1
- Channel-type facilitator: 1, 2
- Purine metabolism (De novo): 1, 0
- Wood Ljungadhl Pathway: 1, 0
- Arginine and proline metabolism;Urea cycle and metabolism of amino groups: 1, 0
- Amino acid metabolism: Valine, Leucine and Isoleucine biosynthesis: 1, 0
- Valine, leucine and isoleucine biosynthesis: 1, 0
- Cofactor and Prosthetic Group Biosynthesis, Thiamine Metabolism: 1, 0
- Intracellular demand: 1, 0
- Nicotinate and nicotinamide metabolism: 1, 0

Biomass reaction Biomass reaction: 0.000223 10-Formyltetrahydrofolate + 0.513689 L-Alanine + 0.000223 S-Adenosyl-L-methionine + 0.295792 L-Arginine + 0.241055 L-Asparagine + 0.241055 L-Aspartate + 54.1248 ATP + 0.005205 Calcium + 0.005205 Chloride + 0.000576 Coenzyme A + 0.0001 Co2+ + 0.133508 CTP + 0.000709 Copper + 0.09158 L-Cysteine + 0.026166 DATP + 0.027017 DCTP + 0.027017 DGTP + 0.026166 DTTP + 0.000223 Flavin adenine dinucleotide oxidized + 0.006715 Fe2+ + 0.007808 Iron (Fe3+) + 0.26316 L-Glutamine + 0.26316 L-Glutamate + 0.612638 Glycine + 0.215096 GTP + 48.6015 H2O + 0.094738 L-Histidine + 0.290529 L-Isoleucine + 0.195193 Potassium + 0.450531 L-Leucine + 0.343161 L-Lysine + 0.153686 L-Methionine + 0.008675 Magnesium + 0.000223 5,10-Methylenetetrahydrofolate + 0.000691 Manganese + 0.0001 Menaquinol 8 + 0.001831 Nicotinamide adenine dinucleotide + 0.000447 Nicotinamide adenine dinucleotide phosphate + 0.185265 L-Phenylalanine + 0.221055 L-Proline + 0.000223 Pyridoxal 5'-phosphate + 0.000223 Riboflavin C17H20N4O6 + 0.215792 L-Serine + 0.004338 Sulfate + 0.000223 5,6,7,8-Tetrahydrofolate + 0.000223 Thiamine diphosphate + 0.253687 L-Threonine + 0.056843 L-Tryptophan + 0.137896 L-Tyrosine + 0.1 Undecaprenyl-diphospho-N-acetylmuramoyl-(N-acetylglucosamine)-L-ala-D-glu-meso-2,6-diaminopimeloyl-D-ala-D-ala + 0.144104 UTP + 0.423162 L-Valine + 0.000341 Zinc => 53.95 ADP + 53.95 H+ + 53.9457 Phosphate + 0.773903 Diphosphate